AGORA2 Escherichia coli O104 H4 str 11 4632 C3: Citric acid cycle
Organism: Escherichia coli O104 H4 str 11 4632 C3
26 reactions and 38 genes.

- Citrate <=> cis-Aconitate + Water in the cytosol. aconitase (half-reaction A, Citrate hydro-lyase) (EC 4.2.1.3), encoded by EUMG_RS08800 or (EUMG_RS02040 and EUMG_RS02040). MetaNetX MNXR443.
- cis-Aconitate + Water <=> Isocitrate in the cytosol. aconitase (half-reaction B, Isocitrate hydro-lyase) (EC 4.2.1.3), encoded by EUMG_RS08800 or (EUMG_RS02040 and EUMG_RS02040). MetaNetX MNXR30609.
- Isocitrate + Nicotinamide adenine dinucleotide => 2-Oxoglutarate + Carbon dioxide + Nicotinamide adenine dinucleotide - reduced in the cytosol. isocitrate dehydrogenase NAD irreversible, no gene assigned.
- 2-Oxoglutarate + proton + Thiamine diphosphate => 3-Carboxy-1-hydroxypropyl-ThPP + Carbon dioxide in the cytosol. 2-oxoglutarate dehydrogenase (EC 1.2.4.2), encoded by 1068619.3.3421_13.peg or 1068619.3.4038_11.peg or 1068619.3.4039_12.peg. MetaNetX MNXR70375.
- 3-Carboxy-1-hydroxypropyl-ThPP + lipoamide <=> S-Succinyldihydrolipoamide + Thiamine diphosphate in the cytosol. 3-Carboxy-1-hydroxypropyl-ThPP:lipoamide (EC 1.2.4.2), encoded by 1068619.3.3421_13.peg or 1068619.3.4038_11.peg or 1068619.3.4039_12.peg. MetaNetX MNXR79613.
- Isocitrate + Nicotinamide adenine dinucleotide phosphate => 2-Oxoglutarate + Carbon dioxide + Nicotinamide adenine dinucleotide phosphate - reduced in the cytosol. Isocitrate Dehydrogenase (NADP) (EC 1.1.1.42), encoded by 1068619.3.4687_7.peg.
- Isocitrate => glyoxylate + Succinate in the cytosol. Isocitrate lyase (EC 4.1.3.1), encoded by 1068619.3.2843_41.peg. MetaNetX MNXR31733.
- Flavin adenine dinucleotide oxidized + Succinate => Flavin adenine dinucleotide reduced + Fumarate in the cytosol. succinate dehydrogenase, no gene assigned.
- Fumarate + Menaquinol 8 => Menaquinone 8 + Succinate in the cytosol. fumarate reductase (EC 1.3.99.1), encoded by 1068619.3.3023_26.peg or 1068619.3.3024_24.peg. MetaNetX MNXR26704.
- L-malate + Menaquinone 8 => Menaquinol 8 + Oxaloacetate in the cytosol. Malate dehydrogenase (menaquinone 8 as acceptor) (EC 1.1.5.4), encoded by 1068619.3.812_40.peg. MetaNetX MNXR26688.
- L-malate + Nicotinamide adenine dinucleotide <=> proton + Nicotinamide adenine dinucleotide - reduced + Oxaloacetate in the cytosol. Malate Dehydrogenase (EC 1.1.1.299, 1.1.1.37), encoded by 1068619.3.1967_38.peg or 1068619.3.4170_38.peg. Rhea 21435; KEGG R00342; MetaNetX MNXR101439.
- ITP(3-) + Oxaloacetate => Carbon dioxide + IDP(3-) + Phosphoenolpyruvate in the cytosol. ITP oxaloacetate carboxy lyase adding ITP phosphoenolpyruvate forming, irreversible, encoded by WP_000050117.1 or EUMG_RS13585.
- Citrate + Coenzyme A + proton <=> Acetyl-CoA + Water + Oxaloacetate in the cytosol. Oxaloacetate synthase, reversible (EC 2.3.3.1, 2.3.3.3, 4.1.3.7), encoded by 1068619.3.4032.peg. MetaNetX MNXR1298.
- ATP + Oxaloacetate => ADP + Carbon dioxide + Phosphoenolpyruvate in the cytosol. phosphoenolpyruvate carboxykinase (EC 4.1.1.49), encoded by EUMG_RS14930.
- Menaquinone 8 + Succinate => Fumarate + Menaquinol 8 in the cytosol. succinate dehydrogenase (irreversible) (menaquinone8), encoded by 1068619.3.4034_29.peg or 1068619.3.4035_33.peg.
- 2-Demethylmenaquinol 8 + Fumarate => 2-Demethylmenaquinone 8 + Succinate in the cytosol. fumarate reductase (EC 1.3.99.1), encoded by 1068619.3.3023_26.peg or 1068619.3.3024_24.peg. MetaNetX MNXR69006.
- Ubiquinone-8 + Succinate => Fumarate + Ubiquinol-8 in the cytosol. succinate dehydrogenase (irreversible) (EC 1.3.5.2), encoded by 1068619.3.4034_29.peg or 1068619.3.4035_33.peg. MetaNetX MNXR69008.
- Fumarate + Ubiquinol-8 => Ubiquinone-8 + Succinate in the cytosol. fumarate reductase (EC 1.3.99.1), no gene assigned.
- ATP + Coenzyme A + Succinate <=> ADP + hydrogenphosphate + Succinyl-CoA in the cytosol. succinyl-CoA synthetase (ADP-forming) (EC 6.2.1.5), encoded by 1068619.3.4040_21.peg or 1068619.3.4041_20.peg. MetaNetX MNXR4958.
- dihydrolipoamide + Succinyl-CoA => S-Succinyldihydrolipoamide + Coenzyme A in the cytosol. succinyl-CoA:enzyme N6-(dihydrolipoyl)lysine S-succinyltransferase, irreversible, encoded by 1068619.3.3421_13.peg or 1068619.3.4038_11.peg or 1068619.3.4039_12.peg.
- Fumarate + Water <=> L-malate in the cytosol. Fumarase (EC 4.2.1.2), encoded by 1068619.3.2960_34.peg or 1068619.3.3009_36.peg or 1068619.3.63_36.peg or 1068619.3.64_34.peg. Rhea 12463; KEGG R01082; MetaNetX MNXR99705.
- Flavin adenine dinucleotide oxidized + L-malate => Flavin adenine dinucleotide reduced + Oxaloacetate in the cytosol. (S)-Malate:FAD oxidoreductase, irreversible, encoded by EUMG_RS21110 or WP_000758086.1.
- L-malate + Ubiquinone-8 => Oxaloacetate + Ubiquinol-8 in the cytosol. Malate dehydrogenase (ubiquinone 8 as acceptor) (EC 1.1.5.4), encoded by 1068619.3.812_40.peg. MetaNetX MNXR69427.
- L-malate + Nicotinamide adenine dinucleotide => Carbon dioxide + Nicotinamide adenine dinucleotide - reduced + Pyruvate in the cytosol. malic enzyme (NAD) (EC 1.1.1.38), encoded by WP_000433475.1 or EUMG_RS01210. MetaNetX MNXR3470.
- Citrate => Acetate + Oxaloacetate in the cytosol. Citrate Lyase (EC 4.1.3.6), encoded by EUMG_RS06380 or EUMG_RS06385 or EUMG_RS06375. Rhea 10763; KEGG R00362; MetaNetX MNXR96731.
- Flavin adenine dinucleotide reduced + Ubiquinone-8 <=> Flavin adenine dinucleotide oxidized + Ubiquinol-8 in the cytosol. succinate dehyrdogenase (EC 1.3.99.1), encoded by ((EUMG_RS05905 or EUMG_RS10560) and (EUMG_RS10555 or EUMG_RS05910 or WP_000775540.1)) or EUMG_RS05920 or EUMG_RS05915. MetaNetX MNXR84240.